Model Exported from COBRA Toolbox (Apolinario8/UC_projeto): Cysteine Metabolism
Organism: an organism or community that the file does not name
12 reactions and 10 genes.
The model file names no subsystems; reactions are grouped by the subsystem or pathway that their identifiers have in BiGG, VMH, KEGG or MetaCyc, so a group may be only a fragment of its pathway.

reaction | equation | compartment | EC | gene rule | PMID
cystathionine beta-lyase, cystine | H2O + L-Cystine => Ammonium + Pyruvate + Thiocysteine | chloroplast | 4.4.1.1, 4.4.1.8, 4.4.1. | COBRAProtein212 [maker_Scaffold_875-augustus-gene-0.232] | -
cystathionine beta-lyase | H+ + Hydrogen sulfide + Ammonium + Pyruvate => L-Cysteine + H2O | chloroplast | 4.4.1.1, 4.4.1.28, 4.4.1.8 | COBRAProtein212 [maker_Scaffold_875-augustus-gene-0.232] | -
cysteine dioxygenase | L-Cysteine + O2 => 3-Sulfino-L-alanine + H+ | chloroplast | 1.13.11.20 | COBRAProtein213 [maker_Scaffold_459-snap-gene-0.207] | -
aspartate aminotransferase, glutamate forming | 3-Sulfino-L-alanine + 2-Oxoglutarate => 3-Sulfinopyruvate + L-Glutamate | chloroplast | 2.6.1.1 | COBRAProtein73 [maker_Scaffold_1084-augustus-gene-0.39] | -
aspartate aminotransferase, cysteate forming | 2-Oxoglutarate + L-Cysteate <=> 3-Sulfopyruvate + L-Glutamate | chloroplast | 2.6.1.1 | COBRAProtein73 [maker_Scaffold_1084-augustus-gene-0.39] | -
aspartate aminotransferase, cysteine forming, mitochondria | L-Glutamate + Mercaptopyruvate => 2-Oxoglutarate + L-Cysteine | chloroplast | 2.6.1.1, 2.6.1.3 | COBRAProtein73 [maker_Scaffold_1084-augustus-gene-0.39] | -
cysteine synthase | O-Acetyl-L-serine + Hydrogen sulfide => Acetate + L-Cysteine | chloroplast | 2.5.1.47, 2.5.1.65 | COBRAProtein208 [maker_Scaffold_732-augustus-gene-0.46] or COBRAProtein204 [augustus_masked_Scaffold_13-abinit-gene-0.17] or COBRAProtein205 [maker_Scaffold_1404-augustus-gene-0.24] or COBRAProtein207 [maker_Scaffold_338-augustus-gene-0.67] or COBRAProtein209 [maker_Scaffold_86-augustus-gene-0.117] | -
Adenosine 3',5'-bisphosphate 3'-phosphohydrolase | H2O + Adenosine 3',5'-bisphosphate => AMP + Phosphate | cytoplasm | 3.1.3.7, 3.1.3.97 | COBRAProtein642 [genemark_Scaffold_588-abinit-gene-0.8] or COBRAProtein643 [maker_Scaffold_588-augustus-gene-0.31] | -
3-sulfinopyruvate hydrolase (spontaneous), mitochondria | 3-Sulfinopyruvate + H2O => HSO3 + Pyruvate | mitochondrion | 3.13.1 | - | -
L-Cysteine:2-oxoglutarate aminotransferase | 2-Oxoglutarate + L-Cysteine <=> L-Glutamate + Mercaptopyruvate | mitochondrion | 2.6.1.1, 2.6.1.3 | COBRAProtein73 [maker_Scaffold_1084-augustus-gene-0.39] | -
aspartate aminotransferase, cysteine forming | L-Glutamate + Mercaptopyruvate => 2-Oxoglutarate + L-Cysteine | mitochondrion | 2.6.1.1, 2.6.1.3 | COBRAProtein73 [maker_Scaffold_1084-augustus-gene-0.39] | -
aspartate aminotransferase, glutamate forming, mitochondria | 3-Sulfino-L-alanine + 2-Oxoglutarate => 3-Sulfinopyruvate + L-Glutamate | mitochondrion | 2.6.1.1 | COBRAProtein73 [maker_Scaffold_1084-augustus-gene-0.39] | -

Genes: COBRAProtein73, COBRAProtein212, COBRAProtein213, COBRAProtein208, COBRAProtein204, COBRAProtein205, COBRAProtein207, COBRAProtein209, COBRAProtein642, COBRAProtein643